KBase model GCF_000021645.1: Lipopolysaccharide biosynthesis
Organism: Dictyoglomus turgidum DSM 6724
16 reactions and 4 genes.
The model file names no subsystems; reactions are grouped by the subsystem or pathway that their identifiers have in BiGG, VMH, KEGG or MetaCyc, so a group may be only a fragment of its pathway.

reaction | equation | compartment | EC | gene rule | PMID
rxn06729_c0: (R)-3-Hydroxytetradecanoly-[acyl-carrier-protein]:UDP-N-acetyl-glucosamine 3-O-(3-hydroxytetradecanoyl)transferase | UDP-N-acetylglucosamine + H+ + HMA => UDP-3-O-(beta-hydroxymyristoyl)-N-acetylglucosamine + ACP | cytosol | 2.3.1.129 | Dtur_0822 | -
rxn03146_c0: UDP-3-O-[(3R)-3-hydroxymyristoyl]-N-acetylglucosamine amidohydrolase | H2O + UDP-3-O-(beta-hydroxymyristoyl)-N-acetylglucosamine <=> Acetate + UDP-3-O-(beta-hydroxymyristoyl)-D-glucosamine | cytosol | 3.5.1.108 | Dtur_0820 | -
rxn06723_c0: (3R)-3-hydroxymyristoyl-[acyl-carrier protein]:UDP-3-O-[(3R)-3-hydroxymyristoyl]-alpha-D-glucosamine N-acetyltransferase | UDP-3-O-(beta-hydroxymyristoyl)-D-glucosamine + HMA => UDP-2,3-bis(3-hydroxytetradecanoyl)glucosamine + ACP | cytosol | 2.3.1.191 | Dtur_0819 | -
rxn03159_c0: UDP-2,3-bis(3-hydroxytetradecanoyl)glucosamine:2,3-bis-(3-hydroxytetradecanoyl)-alpha-D-glucosaminyl-1-phosphate 2,3-bis(3-hydroxytetradecanoyl)-glucosaminyltransferase | UDP-2,3-bis(3-hydroxytetradecanoyl)glucosamine + Lipid X <=> UDP + Lipid A disaccharide | cytosol | 2.4.1.182 | Dtur_0823 | -
rxn03181_c0: ATP:2,3,2',3'-tetrakis(3-hydroxytetradecanoyl)-D-glucosaminyl-beta-D-1,6-glucosaminyl-alpha-phosphate 4-O'-phosphotransferase | ATP + Lipid A disaccharide => ADP + H+ + Lipid IV(A) | cytosol | 2.7.1.130 | - | -
rxn03182_c0: CMP-3-deoxy-D-manno-oct-2-ulosonate:lipid IVA 3-deoxy-D-manno-oct-2-ulosonate transferase | CMP-KDO + Lipid IV(A) => CMP + H+ + KDO-lipid IV(A) | cytosol | 2.4.99.12 | - | -
rxn03439_c0: CMP-3-deoxy-D-manno-oct-2-ulosonate:(KDO)-lipid IVA 3-deoxy-D-manno-oct-2-ulosonate transferase | CMP-KDO + KDO-lipid IV(A) => CMP + H+ + kdo2-lipid iva | cytosol | 2.4.99.13 | - | -
rxn06865_c0: Endotoxin Synthesis (lauroyl transferase) | kdo2-lipid iva + Dodecanoyl-ACP => Lauroyl-KDO2-lipid IV(A) + ACP | cytosol | 2.3.1.-, 2.3.1.241 | - | -
rxn06848_c0: Endotoxin Synthesis (myristoyl transferase) | Lauroyl-KDO2-lipid IV(A) + Myristoyl-ACP => kdo2-lipid a + ACP | cytosol | 2.3.1.- | - | -
rxn03130_c0: UDP-2,3-bis[(3R)-3-hydroxymyristoyl]-alpha-D-glucosamine 2,3-bis[(3R)-3-hydroxymyristoyl]-beta-D-glucosaminyl 1-phosphate phosphohydrolase | H2O + UDP-2,3-bis(3-hydroxytetradecanoyl)glucosamine => 2 H+ + UMP + Lipid X | cytosol | 3.6.1.54 | - | -
rxn02405_c0: CTP:3-deoxy-D-manno-octulosonate cytidylyltransferase | CTP + KDO => PPi + H+ + CMP-KDO | cytosol | 2.7.7.38 | - | -
rxn03917_c0: D-glycero-beta-D-manno-heptose-7-phosphate aldose-ketose-isomerase | Sedoheptulose7-phosphate => D-Glycero-D-manno-heptose7-phosphate | cytosol | 5.3.1.28 | - | -
rxn03918_c0: ATP:D-glycero-beta-D-manno-heptose 7-phosphate 1-phosphotransferase | ATP + D-Glycero-D-manno-heptose7-phosphate => ADP + H+ + D-Glycero-D-manno-heptose1-7-bisphosphate | cytosol | 2.7.1.167 | - | -
rxn03919_c0: D-glycero-beta-D-manno-heptose 1,7-bisphosphate 7-phosphohydrolase | H2O + D-Glycero-D-manno-heptose1-7-bisphosphate => Phosphate + D-Glycero-D-manno-heptose1-phosphate | cytosol | 3.1.3.82 | - | -
rxn03916_c0: ATP:D-glycero-beta-D-manno-heptose 1-phosphate adenylyltransferase | ATP + D-Glycero-D-manno-heptose1-phosphate => PPi + ADP-D-glycero-D-manno-heptose | cytosol | 2.7.7.70 | - | -
rxn03511_c0: ADP-D-glycero-D-manno-heptose 6-epimerase | ADP-D-glycero-D-manno-heptose => ADP-L-glycero-D-manno-heptose | cytosol | 5.1.3.20 | - | -

Genes: Dtur_0823, Dtur_0819, Dtur_0820, Dtur_0822